Metabolic pathways - Vibrio diabolicus (part 8 of 9)
KEGG pathway vdb01100
Organism: Vibrio diabolicus (Prokaryotes > Bacteria > other Gammaproteobacteria > Vibrio)
The steps and any description are KEGG's general ones. This genome's genes are matched to them by orthology.

## Further reactions
* Undecaprenyl-diphospho-N-acetylmuramoyl-L-alanyl-D-glutamyl-meso-2,6-diaminopimeloyl-D-alanyl-D-alanine <=> Undecaprenyl-diphospho-N-acetylmuramoyl-(N-acetylglucosamine)-L-alanyl-D-glutamyl-meso-2,6-diaminopimeloyl-D-alanyl-D-alanine. Undecaprenyl-diphospho-N-acetylmuramoyl-L-alanyl-D-glutamyl-meso-2,6-diaminopimeloyl-D-alanyl-D-alanine + UDP-N-acetyl-alpha-D-glucosamine <=> Undecaprenyl-diphospho-N-acetylmuramoyl-(N-acetylglucosamine)-L-alanyl-D-glutamyl-meso-2,6-diaminopimeloyl-D-alanyl-D-alanine + UDP (R05032, EC 2.4.1.227). Catalysed by UDP-N-acetylglucosamine--N-acetylmuramyl-(pentapeptide) pyrophosphoryl-undecaprenol N-acetylglucosamine transferase: murG (AL552_10595).
* UDP-glucose <=> D-Glucose 1-phosphate. UDP-glucose + H2O <=> UMP + D-Glucose 1-phosphate (R00287, EC 3.6.1.9). Catalysed by nucleoside triphosphate diphosphatase: AL552_21510.
* Sucrose <=> D-Glucose + D-Fructose. Sucrose + H2O <=> D-Fructose + D-Glucose (R00801, EC 3.2.1.20, 3.2.1.26). Catalysed by alpha-glucosidase: AL552_19030; beta-fructofuranosidase: AL552_04995.
* alpha,alpha'-Trehalose 6-phosphate <=> D-Glucose. H2O + alpha,alpha'-Trehalose 6-phosphate <=> D-Glucose + D-Glucose 6-phosphate (R00837, EC 3.2.1.93). Catalysed by trehalose-6-phosphate hydrolase: treC (AL552_11850).
* D-Glucuronolactone <=> D-Glucarate. D-Glucuronolactone + NAD+ + 2 H2O <=> D-Glucarate + NADH + H+ (R02957, EC 1.2.1.3). Catalysed by aldehyde dehydrogenase (NAD+): AL552_01520.
* 2,5-Dioxopentanoate <=> 2-Oxoglutarate. 2,5-Dioxopentanoate + NAD+ + H2O <=> 2-Oxoglutarate + NADH + H+ (R11768, EC 1.2.1.-). Catalysed by alpha-ketoglutaric semialdehyde dehydrogenase: AL552_00010.
* O-Succinyl-L-homoserine <=> 2-Oxobutanoate. O-Succinyl-L-homoserine + H2O <=> 2-Oxobutanoate + Succinate + Ammonia (R00999, EC 2.5.1.48). Catalysed by cystathionine gamma-synthase: metB.
* O-Succinyl-L-homoserine <=> L-Homocysteine. O-Succinyl-L-homoserine + Hydrogen sulfide <=> L-Homocysteine + Succinate (R01288, EC 2.5.1.48). Catalysed by cystathionine gamma-synthase: metB.
* Indole-3-acetaldehyde <=> Indole-3-acetate. Indole-3-acetaldehyde + NAD+ + H2O <=> Indole-3-acetate + NADH + H+ (R02678, EC 1.2.1.3). Catalysed by aldehyde dehydrogenase (NAD+): AL552_01520.
* 3-Hydroxyanthranilate <=> Cinnavalininate. 2 3-Hydroxyanthranilate + 4 Oxygen <=> Cinnavalininate + 2 Superoxide + 2 Hydrogen peroxide + 2 H+ (R02670, EC 1.11.1.21, 1.11.1.6). Catalysed by catalase: AL552_01430; catalase-peroxidase: katG.
* Nicotinate D-ribonucleotide <=> Nicotinate. Nicotinate D-ribonucleotide + Diphosphate + ADP + Orthophosphate <=> Nicotinate + 5-Phospho-alpha-D-ribose 1-diphosphate + ATP + H2O + H+ (R01724, EC 6.3.4.21). Catalysed by nicotinate phosphoribosyltransferase: pncB (AL552_01760).
* Nicotinate <=> Nicotinamide. Nicotinamide + H2O <=> Nicotinate + Ammonia (R01268, EC 3.5.1.19). Catalysed by nicotinamidase/pyrazinamidase: AL552_01770.
* Nicotinate D-ribonucleotide <=> Deamino-NAD+. Deamino-NAD+ + H2O <=> AMP + Nicotinate D-ribonucleotide (R03004, EC 3.6.1.22, 3.6.1.9). Catalysed by NAD+ diphosphatase: AL552_23440; nucleoside triphosphate diphosphatase: AL552_21510.
* Nicotinate D-ribonucleotide <=> Nicotinate D-ribonucleoside. Nicotinate D-ribonucleotide + H2O <=> Nicotinate D-ribonucleoside + Orthophosphate (R03346, EC 3.1.3.5). Catalysed by 5'-nucleotidase: AL552_06970; 5'/3'-nucleotidase: AL552_21475; 5'-nucleotidase / UDP-sugar diphosphatase: ushA.
* Nicotinate D-ribonucleoside <=> Nicotinate. Nicotinate D-ribonucleoside + Orthophosphate <=> Nicotinate + alpha-D-Ribose 1-phosphate + H+ (R02295, EC 2.4.2.1). Catalysed by purine-nucleoside phosphorylase: AL552_24980; purine-nucleoside phosphorylase: deoD.
* NAD+ <=> NADP+. ATP + NAD+ <=> ADP + NADP+ (R00104, EC 2.7.1.23). Catalysed by NAD+ kinase: AL552_11560.
* NAD+ <=> NADP+. NADPH + NAD+ <=> NADP+ + NADH (R00112, EC 1.6.1.1). Catalysed by NAD(P) transhydrogenase: AL552_23755.
* NAD+ <=> Nicotinamide. NAD+ + Histone N6-acetyl-L-lysine + H2O <=> Nicotinamide + Histone-L-lysine + O-Acetyl-ADP-ribose + H+ (R10633, EC 2.3.1.286). Catalysed by NAD-dependent protein deacetylase/lipoamidase: AL552_16020.
* NAD+ <=> Nicotinamide. NAD+ + Protein N6-acetyl-L-lysine + H2O <=> Nicotinamide + Protein lysine + O-Acetyl-ADP-ribose + H+ (R10634, EC 2.3.1.286). Catalysed by NAD-dependent protein deacetylase/lipoamidase: AL552_16020.
* NAD+ <=> NADP+. NADPH + NAD+ + H+ <=> NADP+ + NADH + H+ (R13176, EC 7.1.1.1). Catalysed by proton-translocating NAD(P)+ transhydrogenase subunit alpha: AL552_07275; proton-translocating NAD(P)+ transhydrogenase subunit beta: AL552_07270.
* dGDP <=> dGTP. dGTP + Pyruvate <=> dGDP + Phosphoenolpyruvate (R01858, EC 2.7.1.40). Catalysed by pyruvate kinase: pyk, AL552_10195.
* dGDP <=> dGMP. ATP + dGMP <=> ADP + dGDP (R02090, EC 2.7.4.8). Catalysed by guanylate kinase: AL552_09080.
* dCDP <=> dCMP. ATP + dCMP <=> ADP + dCDP (R01665, EC 2.7.4.25). Catalysed by CMP/dCMP kinase: AL552_18785.
* Links Enzyme N6-(lipoyl)lysine + 4-Methyl-2-oxopentanoate and [Dihydrolipoyllysine-residue (2-methylpropanoyl)transferase] S-(3-methylbutanoyl)dihydrolipoyllysine. 4-Methyl-2-oxopentanoate + Enzyme N6-(lipoyl)lysine <=> [Dihydrolipoyllysine-residue (2-methylpropanoyl)transferase] S-(3-methylbutanoyl)dihydrolipoyllysine + CO2 (R01702, EC 1.2.4.4). Catalysed by 2-oxoisovalerate dehydrogenase E1 component subunit alpha: pdhA; 2-oxoisovalerate dehydrogenase E1 component subunit beta: AL552_08070.
* L-Alanine <=> Pyruvate. L-Alanine + NAD+ + H2O <=> Pyruvate + Ammonia + NADH + H+ (R00396, EC 1.4.1.1). Catalysed by alanine dehydrogenase: ald (AL552_13810).
* Formate <=> CO2. Formate + NAD+ <=> H+ + CO2 + NADH (R00519, EC 1.17.1.9). Catalysed by formate dehydrogenase major subunit: AL552_00985, AL552_16190; formate dehydrogenase iron-sulfur subunit: AL552_16185; formate dehydrogenase subunit gamma: AL552_16180.
* L-Citrulline <=> L-Arginine. L-Arginine + H2O <=> L-Citrulline + Ammonia (R00552, EC 3.5.3.6). Catalysed by arginine deiminase: arcA (AL552_22060).
* L-Arginine <=> D-Arginine (R00567, EC 5.1.1.10). Catalysed by amino-acid racemase: AL552_07410; amino-acid racemase: alr.
* Indole <=> L-Tryptophan. L-Tryptophan + H2O <=> Indole + Pyruvate + Ammonia (R00673, EC 4.1.99.1). Catalysed by tryptophanase: tnaA (AL552_02290).
* Indole <=> L-Tryptophan. L-Serine + Indole <=> L-Tryptophan + H2O (R00674, EC 4.2.1.20). Catalysed by tryptophan synthase alpha chain: AL552_18480; tryptophan synthase beta chain: trpB.
* Pyridoxal phosphate <=> Pyridoxamine phosphate. Pyridoxamine phosphate + H2O + Oxygen <=> Pyridoxal phosphate + Ammonia + Hydrogen peroxide (R00277, EC 1.4.3.5). Catalysed by pyridoxamine 5'-phosphate oxidase: pdxH.
* Pyridoxamine phosphate <=> Pyridoxamine. ATP + Pyridoxamine <=> ADP + Pyridoxamine phosphate (R02493, EC 2.7.1.35). Catalysed by pyridoxine kinase: AL552_03755.
* D-Gluconic acid <=> 6-Phospho-D-gluconate. ATP + D-Gluconic acid <=> ADP + 6-Phospho-D-gluconate (R01737, EC 2.7.1.12). Catalysed by gluconokinase: idnK (AL552_24965).
* O-Phospho-L-serine <=> L-Cysteine. O-Phospho-L-serine + Hydrogen sulfide <=> L-Cysteine + Orthophosphate (R07274, EC 2.5.1.47). Catalysed by cysteine synthase: cysK, AL552_13145.
* Thiamine <=> 5-(2-Hydroxyethyl)-4-methylthiazole + 4-Amino-5-hydroxymethyl-2-methylpyrimidine. Thiamine + H2O <=> 4-Amino-5-hydroxymethyl-2-methylpyrimidine + 5-(2-Hydroxyethyl)-4-methylthiazole + H+ (R02133, EC 3.5.99.2). Catalysed by thiaminase (transcriptional activator TenA): tenA (AL552_02640).
* 4-Amino-5-aminomethyl-2-methylpyrimidine <=> 4-Amino-5-hydroxymethyl-2-methylpyrimidine. 4-Amino-5-aminomethyl-2-methylpyrimidine + H2O <=> 4-Amino-5-hydroxymethyl-2-methylpyrimidine + Ammonia (R09993, EC 3.5.99.2). Catalysed by thiaminase (transcriptional activator TenA): tenA.
* Thymine <=> Thymidine. Thymidine + Orthophosphate <=> Thymine + 2-Deoxy-D-ribose 1-phosphate (R01570, EC 2.4.2.2, 2.4.2.4). Catalysed by thymidine phosphorylase: deoA (AL552_20810); purine/pyrimidine-nucleoside phosphorylase: AL552_02940.
* Thymidine <=> dTMP. ATP + Thymidine <=> ADP + dTMP (R01567, EC 2.7.1.21). Catalysed by thymidine kinase: AL552_14030.
* dTTP <=> dTMP. dTTP + H2O <=> dTMP + Diphosphate (R11323, EC 3.6.1.9, 3.6.1.-). Catalysed by nucleoside triphosphate diphosphatase: AL552_21510; nucleoside triphosphate pyrophosphatase: AL552_22240.
* dTMP <=> Thymine. dTMP + H2O <=> Thymine + 2-Deoxy-D-ribose 1-phosphate (R12956, EC 3.2.2.10). Catalysed by pyrimidine/purine-5'-nucleotide nucleosidase: AL552_11790.
* Thymidine <=> dTMP. dTMP + H2O <=> Thymidine + Orthophosphate (R01569, EC 3.1.3.5, 3.1.3.89, 3.1.3.-). Catalysed by 5'-nucleotidase: AL552_06970; 5'/3'-nucleotidase: AL552_21475; 5'-deoxynucleotidase: AL552_13020; pyrimidine 5'-nucleotidase: AL552_02165; 5'-nucleotidase / UDP-sugar diphosphatase: ushA.
* 7,8-Diaminononanoate <=> 8-Amino-7-(carboxyamino)nonanoate. 7,8-Diaminononanoate + CO2 <=> 8-Amino-7-(carboxyamino)nonanoate (R12933, EC 6.3.3.3). Catalysed by dethiobiotin synthetase: bioD.
* 3-Hydroxypimeloyl-CoA <=> 3-Oxopimeloyl-CoA. 3-Hydroxypimeloyl-CoA + NAD+ <=> 3-Oxopimeloyl-CoA + NADH + H+ (R05305, EC 1.1.1.35). Catalysed by 3-hydroxyacyl-CoA dehydrogenase / enoyl-CoA hydratase / 3-hydroxybutyryl-CoA epimerase: AL552_19620; 3-hydroxyacyl-CoA dehydrogenase / enoyl-CoA hydratase / 3-hydroxybutyryl-CoA epimerase / enoyl-CoA isomerase: fadB.
* 3-Oxopimeloyl-CoA <=> Glutaryl-CoA. 3-Oxopimeloyl-CoA + CoA <=> Glutaryl-CoA + Acetyl-CoA (R05586, EC 2.3.1.16). Catalysed by acetyl-CoA acyltransferase: fadI, fadA.
* Biotin <=> Biotinyl-5'-AMP. ATP + Biotin <=> Diphosphate + Biotinyl-5'-AMP (R01074, EC 6.3.4.15). Catalysed by BirA family transcriptional regulator, biotin operon repressor / biotin---[acetyl-CoA-carboxylase] ligase: AL552_23525.
* Biotinyl-5'-AMP <=> Holo-[carboxylase]. Biotinyl-5'-AMP + Apo-[carboxylase] <=> AMP + Holo-[carboxylase] (R05145, EC 6.3.4.15). Catalysed by BirA family transcriptional regulator, biotin operon repressor / biotin---[acetyl-CoA-carboxylase] ligase: AL552_23525.
* HCO3- <=> CO2. HCO3- + H+ <=> CO2 + H2O (R10092, EC 4.2.1.1). Catalysed by carbonic anhydrase: AL552_21210; carbonic anhydrase: AL552_02145, AL552_04345.
* Starch <=> Dextrin. Starch <=> Dextrin + Maltose (R02112, EC 3.2.1.1). Catalysed by alpha-amylase: AL552_01105, AL552_03820, AL552_07630, AL552_24320.
* Maltodextrin <=> Maltose. Maltodextrin + H2O <=> Maltose (R11262, EC 3.2.1.1). Catalysed by alpha-amylase: AL552_01105, AL552_03820, AL552_07630, AL552_24320.
* Maltose <=> D-Glucose. Maltose + H2O <=> 2 D-Glucose (R00028, EC 3.2.1.20). Catalysed by alpha-glucosidase: AL552_19030.
* Maltose <=> D-Glucose. Amylose + n D-Glucose <=> n Maltose (R05196, EC 2.4.1.25). Catalysed by 4-alpha-glucanotransferase: AL552_03805.
* Tetrahydrobiopterin <=> 4a-Hydroxytetrahydrobiopterin. L-Phenylalanine + Tetrahydrobiopterin + Oxygen <=> L-Tyrosine + 4a-Hydroxytetrahydrobiopterin (R07211, EC 1.14.16.1). Catalysed by phenylalanine-4-hydroxylase: AL552_00560.
* 4a-Hydroxytetrahydrobiopterin <=> Dihydrobiopterin. 4a-Hydroxytetrahydrobiopterin <=> Dihydrobiopterin + H2O (R04734, EC 4.2.1.96). Catalysed by 4a-hydroxytetrahydrobiopterin dehydratase: AL552_00555.
* Tetrahydrobiopterin <=> 7,8-Dihydrobiopterin. Tetrahydrobiopterin + NADP+ <=> 7,8-Dihydrobiopterin + NADPH + H+ (R11765, EC 1.5.1.3). Catalysed by dihydrofolate reductase: AL552_10080.
* Galactosylceramide <=> Sulfatide. Sulfatide + H2O <=> Galactosylceramide + Sulfate (R04856, EC 3.1.6.1). Catalysed by arylsulfatase: AL552_06315, AL552_06325, AL552_16720.
* Reduced FMN <=> FMN. Reduced FMN + NADP+ <=> FMN + NADPH + H+ (R05706, EC 1.5.1.38). Catalysed by FMN reductase (NADPH): AL552_03885.
* Reduced FMN <=> Prenylated FMNH2. Dimethylallyl phosphate + Reduced FMN <=> Prenylated FMNH2 + Orthophosphate (R11225, EC 2.5.1.129). Catalysed by flavin prenyltransferase: AL552_09985.
* S-(Hydroxymethyl)glutathione <=> S-Formylglutathione. S-(Hydroxymethyl)glutathione + NAD+ <=> S-Formylglutathione + NADH + H+ (R06983, EC 1.1.1.284). Catalysed by S-(hydroxymethyl)glutathione dehydrogenase / alcohol dehydrogenase: AL552_02870.
* S-Formylglutathione <=> Formate. S-Formylglutathione + H2O <=> Formate + Glutathione (R00527, EC 3.1.2.12). Catalysed by S-formylglutathione hydrolase: fghA (AL552_02875).
* Methylamine <=> N-Methyl-L-glutamate. Methylamine + L-Glutamate <=> Ammonia + N-Methyl-L-glutamate (R01586, EC 2.1.1.21). Catalysed by methylamine---glutamate N-methyltransferase subunit C: AL552_06545.
* Trimethylamine <=> Trimethylamine N-oxide. Trimethylamine + 2 Ferricytochrome c + H2O <=> Trimethylamine N-oxide + 2 Ferrocytochrome c + 2 H+ (R02560, EC 1.7.2.3). Catalysed by trimethylamine-N-oxide reductase (cytochrome c): torA (AL552_14085); trimethylamine-N-oxide reductase (cytochrome c): AL552_02660.
* Molybdoenzyme molybdenum cofactor <=> Guanylyl molybdenum cofactor. Molybdoenzyme molybdenum cofactor + GTP <=> Guanylyl molybdenum cofactor + Diphosphate (R11581, EC 2.7.7.77). Catalysed by molybdenum cofactor guanylyltransferase: AL552_16260.
* 5-Oxoproline <=> L-Glutamate. ATP + 5-Oxoproline + 2 H2O <=> ADP + Orthophosphate + L-Glutamate (R00251, EC 3.5.2.9). Catalysed by 5-oxoprolinase (ATP-hydrolysing) subunit A: AL552_07100; 5-oxoprolinase (ATP-hydrolysing) subunit C: AL552_07090.
* Propanoate <=> Propanoyl-CoA. ATP + Propanoate + CoA <=> AMP + Diphosphate + Propanoyl-CoA (R00925, EC 6.2.1.1, 6.2.1.17). Catalysed by acetyl-CoA synthetase: acs; propionyl-CoA synthetase: prpE (AL552_15615).
* Propanoate <=> Propanoyl phosphate. ATP + Propanoate <=> ADP + Propanoyl phosphate (R01353, EC 2.7.2.1). Catalysed by acetate kinase: AL552_00185, AL552_19055.
* D-Tagatose 6-phosphate <=> D-Tagatose 1,6-bisphosphate. D-Tagatose 6-phosphate + ATP <=> D-Tagatose 1,6-bisphosphate + ADP (R03236, EC 2.7.1.11). Catalysed by 6-phosphofructokinase 1: pfkA.
* D-Tagatose 6-phosphate <=> D-Tagatose 1,6-bisphosphate. CTP + D-Tagatose 6-phosphate <=> CDP + D-Tagatose 1,6-bisphosphate (R03237, EC 2.7.1.11). Catalysed by 6-phosphofructokinase 1: pfkA.
* D-Tagatose 6-phosphate <=> D-Tagatose 1,6-bisphosphate. UTP + D-Tagatose 6-phosphate <=> UDP + D-Tagatose 1,6-bisphosphate (R03238, EC 2.7.1.11). Catalysed by 6-phosphofructokinase 1: pfkA.
* D-Tagatose 6-phosphate <=> D-Tagatose 1,6-bisphosphate. ITP + D-Tagatose 6-phosphate <=> IDP + D-Tagatose 1,6-bisphosphate (R03239, EC 2.7.1.11). Catalysed by 6-phosphofructokinase 1: pfkA.
* myo-Inositol 4-phosphate <=> myo-Inositol. myo-Inositol 4-phosphate + H2O <=> myo-Inositol + Orthophosphate (R01186, EC 3.1.3.25). Catalysed by myo-inositol-1(or 4)-monophosphatase: AL552_11315.
* Glycerone <=> Glycerone phosphate. Phosphoenolpyruvate + Glycerone <=> Pyruvate + Glycerone phosphate (R01012, EC 2.7.1.121). Catalysed by phosphoenolpyruvate---glycerone phosphotransferase subunit DhaK: AL552_10235; phosphoenolpyruvate---glycerone phosphotransferase subunit DhaL: dhaL (AL552_10240).
* Glycerone <=> Glycerol. Glycerol + NAD+ <=> Glycerone + NADH + H+ (R01034, EC 1.1.1.6). Catalysed by glycerol dehydrogenase: gldA (AL552_10230).
* N-Carbamoylputrescine <=> Putrescine. N-Carbamoylputrescine + H2O <=> Putrescine + CO2 + Ammonia (R01152, EC 3.5.1.53). Catalysed by N-carbamoylputrescine amidase: AL552_00155.
* 4-Aminobutyraldehyde <=> 4-Aminobutanoate. 4-Aminobutyraldehyde + NADP+ + H2O <=> 4-Aminobutanoate + NADPH + H+ (R01986, EC 1.2.1.3). Catalysed by aldehyde dehydrogenase (NAD+): AL552_01520.
* 4-Aminobutyraldehyde <=> 4-Aminobutanoate. 4-Aminobutyraldehyde + NAD+ + H2O <=> 4-Aminobutanoate + NADH + H+ (R02549, EC 1.2.1.3). Catalysed by aldehyde dehydrogenase (NAD+): AL552_01520.
* Putrescine <=> N-Acetylputrescine. Acetyl-CoA + Putrescine <=> CoA + N-Acetylputrescine (R01154, EC 2.3.1.57). Catalysed by diamine N-acetyltransferase: AL552_01040.
* Putrescine <=> Carboxyspermidine. Putrescine + L-Aspartate 4-semialdehyde + NADPH + H+ <=> Carboxyspermidine + H2O + NADP+ (R09079, EC 1.5.1.43). Catalysed by carboxynorspermidine synthase: AL552_18365.
* Carboxyspermidine <=> Spermidine. Carboxyspermidine <=> Spermidine + CO2 (R09081, EC 4.1.1.96). Catalysed by carboxynorspermidine decarboxylase: nspC.
* 3,4-Dihydroxymandelaldehyde <=> 3,4-Dihydroxyphenylethyleneglycol. 3,4-Dihydroxyphenylethyleneglycol + NAD+ <=> 3,4-Dihydroxymandelaldehyde + NADH + H+ (R04880, EC 1.1.1.1). Catalysed by S-(hydroxymethyl)glutathione dehydrogenase / alcohol dehydrogenase: AL552_02870; acetaldehyde dehydrogenase / alcohol dehydrogenase: AL552_19245; alcohol dehydrogenase: AL552_00595.
* Creatinine <=> N-Methylhydantoin. Creatinine + H2O <=> N-Methylhydantoin + Ammonia (R02922, EC 3.5.4.21). Catalysed by cytosine/creatinine deaminase: AL552_05160.
* L-Glutamate 5-semialdehyde <=> L-Glutamate. L-Glutamate 5-semialdehyde + NAD+ + H2O <=> L-Glutamate + NADH + H+ (R00245, EC 1.2.1.88). Catalysed by RHH-type transcriptional regulator, proline utilization regulon repressor / proline dehydrogenase / delta 1-pyrroline-5-carboxylate dehydrogenase: AL552_03320.
* 3'-Phosphoadenylyl sulfate <=> Adenylyl sulfate. 3'-Phosphoadenylyl sulfate + H2O <=> Adenylyl sulfate + Orthophosphate (R00508, EC 3.1.3.7). Catalysed by 3'(2'), 5'-bisphosphate nucleotidase: cysQ (AL552_08995).
* Lactose <=> alpha-D-Glucose + D-Galactose. Lactose + H2O <=> alpha-D-Glucose + D-Galactose (R01678, EC 3.2.1.23). Catalysed by evolved beta-galactosidase subunit alpha: AL552_20655; evolved beta-galactosidase subunit beta: AL552_20660.
* Raffinose <=> Sucrose. Raffinose + H2O <=> D-Galactose + Sucrose (R01103, EC 3.2.1.22). Catalysed by alpha-galactosidase: AL552_14090.
* Raffinose <=> Melibiose. Raffinose + H2O <=> Melibiose + D-Fructose (R02410, EC 3.2.1.26). Catalysed by beta-fructofuranosidase: AL552_04995.
* Melibiose <=> D-Glucose. Melibiose + H2O <=> D-Galactose + D-Glucose (R01101, EC 3.2.1.22). Catalysed by alpha-galactosidase: AL552_14090.
* Stachyose <=> D-Gal alpha 1->6D-Gal alpha 1->6D-Glucose. Stachyose + H2O <=> D-Gal alpha 1->6D-Gal alpha 1->6D-Glucose + D-Fructose (R03635, EC 3.2.1.26). Catalysed by beta-fructofuranosidase: AL552_04995.
* D-Gal alpha 1->6D-Gal alpha 1->6D-Glucose <=> D-Galactose. D-Gal alpha 1->6D-Gal alpha 1->6D-Glucose + H2O <=> D-Galactose + Melibiose (R05549, EC 3.2.1.22). Catalysed by alpha-galactosidase: AL552_14090.
* Raffinose <=> Stachyose. Stachyose + H2O <=> Raffinose + D-Galactose (R03634, EC 3.2.1.22). Catalysed by alpha-galactosidase: AL552_14090.
* sn-Glycerol 3-phosphate <=> Glycerone phosphate. sn-Glycerol 3-phosphate + NAD+ <=> Glycerone phosphate + NADH + H+ (R00842, EC 1.1.1.94). Catalysed by glycerol-3-phosphate dehydrogenase (NAD(P)+): AL552_23050.
* sn-Glycerol 3-phosphate <=> Glycerone phosphate. sn-Glycerol 3-phosphate + NADP+ <=> Glycerone phosphate + NADPH + H+ (R00844, EC 1.1.1.94). Catalysed by glycerol-3-phosphate dehydrogenase (NAD(P)+): AL552_23050.
* sn-Glycerol 3-phosphate <=> Glycerol. ATP + Glycerol <=> ADP + sn-Glycerol 3-phosphate (R00847, EC 2.7.1.30). Catalysed by glycerol kinase: glpK (AL552_20570).
* sn-Glycerol 3-phosphate <=> Glycerone phosphate. sn-Glycerol 3-phosphate + FAD <=> Glycerone phosphate + FADH2 (R00848, EC 1.1.5.3). Catalysed by glycerol-3-phosphate dehydrogenase: AL552_20580.
* sn-Glycerol 3-phosphate <=> 1-Acyl-sn-glycerol 3-phosphate. Acyl phosphate + sn-Glycerol 3-phosphate <=> 1-Acyl-sn-glycerol 3-phosphate + Orthophosphate (R12241, EC 2.3.1.275). Catalysed by acyl phosphate:glycerol-3-phosphate acyltransferase: AL552_10340.
* 1-Organyl-2-lyso-sn-glycero-3-phosphocholine <=> 1-Radyl-2-acyl-sn-glycero-3-phosphocholine. 1-Radyl-2-acyl-sn-glycero-3-phosphocholine + H2O <=> 1-Organyl-2-lyso-sn-glycero-3-phosphocholine + Carboxylate (R07387, EC 3.1.1.4). Catalysed by phospholipase A1/A2: AL552_06650.
* 1,2-Diacyl-sn-glycerol <=> Phosphatidate. ATP + 1,2-Diacyl-sn-glycerol <=> ADP + Phosphatidate (R02240, EC 2.7.1.107). Catalysed by diacylglycerol kinase (ATP): AL552_05080, AL552_09330.
* N-Acetyl-D-glucosamine 6-phosphate <=> D-Glucosamine 6-phosphate. N-Acetyl-D-glucosamine 6-phosphate + H2O <=> D-Glucosamine 6-phosphate + Acetate (R02059, EC 3.5.1.25). Catalysed by N-acetylglucosamine-6-phosphate deacetylase: AL552_12535.
* N-Acetyl-D-glucosamine 6-phosphate <=> N-Acetylmuramic acid 6-phosphate. (R)-Lactate + N-Acetyl-D-glucosamine 6-phosphate <=> N-Acetylmuramic acid 6-phosphate + H2O (R08555, EC 4.2.1.126). Catalysed by N-acetylmuramic acid 6-phosphate etherase: murQ (AL552_03235), murQ (AL552_11030).
* 1-Aminocyclopropane-1-carboxylate <=> 2-Oxobutanoate. 1-Aminocyclopropane-1-carboxylate + H2O <=> 2-Oxobutanoate + Ammonia (R00997, EC 3.5.99.7). Catalysed by 1-aminocyclopropane-1-carboxylate deaminase: AL552_18590.
* Lactosylceramide <=> Globotriaosylceramide. H2O + Globotriaosylceramide <=> D-Galactose + Lactosylceramide (R05961, EC 3.2.1.22). Catalysed by alpha-galactosidase: AL552_14090.
* Globotriaosylceramide <=> Globoside. H2O + Globoside <=> N-Acetyl-D-galactosamine + Globotriaosylceramide (R05963, EC 3.2.1.52). Catalysed by hexosaminidase: AL552_12180, AL552_21085.
* GM3 <=> GM2. GM2 + H2O <=> GM3 + N-Acetyl-D-galactosamine (R06004, EC 3.2.1.52). Catalysed by hexosaminidase: AL552_12180, AL552_21085.
* Ethanolamine <=> Acetaldehyde. Ethanolamine <=> Acetaldehyde + Ammonia (R00749, EC 4.3.1.7). Catalysed by ethanolamine ammonia-lyase large subunit: AL552_01820.
* CDP-diacylglycerol <=> Phosphatidylglycerophosphate. CDP-diacylglycerol + sn-Glycerol 3-phosphate <=> CMP + Phosphatidylglycerophosphate (R01801, EC 2.7.8.5). Catalysed by CDP-diacylglycerol---glycerol-3-phosphate 3-phosphatidyltransferase: pgsA (AL552_18395).
* Phosphatidylglycerophosphate <=> Phosphatidylglycerol. Phosphatidylglycerophosphate + H2O <=> Phosphatidylglycerol + Orthophosphate (R02029, EC 3.1.3.27). Catalysed by phosphatidylglycerophosphatase A: AL552_11730; phosphatidylglycerophosphatase B: AL552_02655.
* Cardiolipin <=> Phosphatidylglycerol. 2 Phosphatidylglycerol <=> Cardiolipin + Glycerol (R07390, EC 2.7.8.-). Catalysed by cardiolipin synthase A/B: cls (AL552_14190).
* Cardiolipin <=> Phosphatidylglycerol. Phosphatidylglycerol + Phosphatidylethanolamine <=> Cardiolipin + Ethanolamine (R11062, EC 2.7.8.-). Catalysed by cardiolipin synthase C: AL552_01610.
* D-Glucose 6-phosphate <=> D-Fructose 6-phosphate (R00771, EC 5.3.1.9). Catalysed by glucose-6-phosphate isomerase: AL552_22505.
* Lactosylceramide sulfate <=> Gangliotriaosylceramide-II3 sulfate. Gangliotriaosylceramide-II3 sulfate + H2O <=> Lactosylceramide sulfate + N-Acetyl-D-galactosamine (R12963, EC 3.2.1.52). Catalysed by hexosaminidase: AL552_12180, AL552_21085.
* Glutathione <=> Cys-Gly. Glutathione + H2O <=> Cys-Gly + L-Glutamate (R00494, EC 3.4.19.13). Catalysed by gamma-glutamyltranspeptidase / glutathione hydrolase: ggt (AL552_10375).
* Cys-Gly <=> Glycine + L-Cysteine. Cys-Gly + H2O <=> L-Cysteine + Glycine (R00899, EC 3.4.11.1, 3.4.11.2, 3.4.11.23, 3.4.13.-). Catalysed by leucyl aminopeptidase: AL552_22025; aminopeptidase N: AL552_15830; dipeptidase D: AL552_11660; PepB aminopeptidase: AL552_11365.
* Glutathione <=> (5-L-Glutamyl)-L-amino acid. Glutathione + L-Amino acid <=> Cys-Gly + (5-L-Glutamyl)-L-amino acid (R01262, EC 2.3.2.2). Catalysed by gamma-glutamyltranspeptidase / glutathione hydrolase: ggt.
* Glutathione <=> R-S-Glutathione. RX + Glutathione <=> Halide + R-S-Glutathione (R03522, EC 2.5.1.18). Catalysed by glutathione S-transferase: AL552_01425, AL552_07895.
* R-S-Glutathione <=> R-S-Cysteinylglycine. R-S-Glutathione + H2O <=> R-S-Cysteinylglycine + L-Glutamate (R03916, EC 2.3.2.2). Catalysed by gamma-glutamyltranspeptidase / glutathione hydrolase: ggt.
* R-S-Cysteinylglycine <=> S-Substituted L-cysteine. R-S-Cysteinylglycine + H2O <=> S-Substituted L-cysteine + Glycine (R04951, EC 3.4.11.1, 3.4.11.2, 3.4.11.23, 3.4.13.-). Catalysed by leucyl aminopeptidase: AL552_22025; aminopeptidase N: AL552_15830; dipeptidase D: AL552_11660; PepB aminopeptidase: AL552_11365.
* Glutathione disulfide <=> Glutathione. 2 Glutathione + NADP+ <=> Glutathione disulfide + NADPH + H+ (R00115, EC 1.8.1.7). Catalysed by glutathione reductase (NADPH): AL552_24990.
* Glutathione disulfide <=> Glutathione. Hydrogen peroxide + 2 Glutathione <=> Glutathione disulfide + 2 H2O (R00274, EC 1.11.1.9). Catalysed by glutathione peroxidase: AL552_05125.
* Glutathione disulfide <=> Glutathione. 2 Glutathione + ROOH <=> Glutathione disulfide + H2O + ROH (R12578, EC 1.11.1.27). Catalysed by glutathione-dependent peroxiredoxin: AL552_22610; glutaredoxin/glutathione-dependent peroxiredoxin: AL552_05025.
* Tetrathionate <=> Thiosulfate. Tetrathionate + 2 e- <=> 2 Thiosulfate (R10150). Catalysed by tetrathionate reductase subunit A: AL552_18720; tetrathionate reductase subunit B: AL552_18710; tetrathionate reductase subunit C: AL552_18715.
* Nitroalkane <=> Nitrite. Ethylnitronate + Oxygen + Reduced FMN <=> Acetaldehyde + Nitrite + FMN + H2O (R00025, EC 1.13.12.16). Catalysed by nitronate monooxygenase: AL552_01805.
* Pyridoxal <=> Pyridoxal phosphate. Pyridoxal phosphate + H2O <=> Pyridoxal + Orthophosphate (R00173, EC 3.1.3.74). Catalysed by sugar-phosphatase / pyridoxal phosphatase: AL552_23920.
* 4-Hydroxy-2-oxoglutarate <=> Glyoxylate. 4-Hydroxy-2-oxoglutarate <=> Pyruvate + Glyoxylate (R00470, EC 4.1.3.42). Catalysed by 2-dehydro-3-deoxyphosphogluconate aldolase / (4S)-4-hydroxy-2-oxoglutarate aldolase: AL552_24975.
* L-Asparagine <=> L-Aspartate. L-Asparagine + H2O <=> L-Aspartate + Ammonia (R00485, EC 3.5.1.1). Catalysed by L-asparaginase: AL552_04740, AL552_19340; L-asparaginase / beta-aspartyl-peptidase: AL552_22755.
* L-Asparagine <=> L-Aspartate. ATP + L-Aspartate + L-Glutamine + H2O <=> AMP + Diphosphate + L-Asparagine + L-Glutamate (R00578, EC 6.3.5.4). Catalysed by asparagine synthase (glutamine-hydrolysing): asnB (AL552_12520).
* ITP <=> IDP. ITP + H2O <=> IDP + Orthophosphate (R00719, EC 3.6.1.73). Catalysed by inosine/xanthosine triphosphatase: yjjX (AL552_11080).
* ITP <=> IMP. ITP + H2O <=> IMP + Diphosphate (R00720, EC 3.6.1.66). Catalysed by XTP/dITP diphosphohydrolase: AL552_21810; nucleoside triphosphate diphosphatase: AL552_21510.
* ITP <=> IDP. ATP + IDP <=> ADP + ITP (R00722, EC 2.7.4.6). Catalysed by nucleoside-diphosphate kinase: AL552_11370.
* Ethanol <=> Acetaldehyde. Ethanol + NAD+ <=> Acetaldehyde + NADH + H+ (R00754, EC 1.1.1.1). Catalysed by S-(hydroxymethyl)glutathione dehydrogenase / alcohol dehydrogenase: AL552_02870; acetaldehyde dehydrogenase / alcohol dehydrogenase: AL552_19245; alcohol dehydrogenase: AL552_00595.
* D-Ribose <=> D-Ribose 5-phosphate. ATP + D-Ribose <=> ADP + D-Ribose 5-phosphate (R01051, EC 2.7.1.15). Catalysed by ribokinase: AL552_06185.
* ADP-ribose <=> D-Ribose 5-phosphate. ADP-ribose + H2O <=> AMP + D-Ribose 5-phosphate (R01054, EC 3.6.1.13, 3.6.1.-). Catalysed by ADP-ribose diphosphatase: AL552_07715, AL552_10425; ADP compounds hydrolase: AL552_09000.
* Butanal <=> Butanoyl-CoA. Butanal + CoA + NAD+ <=> Butanoyl-CoA + NADH + H+ (R01172, EC 1.2.1.10). Catalysed by acetaldehyde dehydrogenase / alcohol dehydrogenase: AL552_19245.
